EMBL GEMs Alistipes indistinctus YIT 12060: Aromatic Compound degradation
Organism: Alistipes indistinctus YIT 12060
3 reactions and 1 gene.
The model file names no subsystems; reactions are grouped by the subsystem or pathway that their identifiers have in BiGG, VMH, KEGG or MetaCyc, so a group may be only a fragment of its pathway.

reaction | equation | compartment | EC | gene rule | PMID
BSCT: Benzoylsuccinyl-CoA thiolase | CoA + 4 H+ + O-Succinylbenzoyl-CoA <=> Succinyl-CoA + Benzoyl-CoA | cytosol | - | - | -
SUCBZT1: Succinyl:benzoate CoA transferase | 4 H+ + Succinyl-CoA + Benzoate <=> Succinate + Benzoyl-CoA | cytosol | - | NQ495_RS02965 | -
SUCBZT2: Succinyl:4-hydroxybenzoate CoA transferase | 4-Hydroxybenzoate + Succinyl-CoA <=> Succinate + 4 hydroxybenoyl CoA | cytosol | - | NQ495_RS02965 | -